Pyrimidine metabolism (De novo) in Acinetobacter baumannii strain 470.1288
Subsystem of iCN718 strain model 470.1288, a genome-scale metabolic model of Acinetobacter baumannii strain 470.1288. It holds 8 reactions and 7 genes.

1. Aspartate carbamoyltransferase, EC 2.1.3.2
   L-Aspartate + Carbamoyl phosphate <-> N-Carbamoyl-L-aspartate + H+ + Phosphate  (cytosol)
   Genes: ABAYE2578

2. DHR_1
   N-Carbamoyl-L-aspartate <-> (S)-Dihydroorotate + H2O + H+  (cytosol)
   Genes: ABAYE0128

3. Dihydoorotic acid dehydrogenase (quinone8)
   (S)-Dihydroorotate + Ubiquinone-8 -> Orotate C5H3N2O4 + Ubiquinol-8  (cytosol)
   Genes: ABAYE1278

4. Orotate phosphoribosyltransferase, EC 2.4.2.10
   Orotidine 5'-phosphate + Diphosphate <-> Orotate C5H3N2O4 + 5-Phospho-alpha-D-ribose 1-diphosphate  (cytosol)
   Genes: ABAYE0144

5. Dihydroorotic acid (menaquinone-8)
   (S)-Dihydroorotate + Menaquinone 8 -> Menaquinol 8 + Orotate C5H3N2O4  (cytosol)
   Genes: ABAYE1278

6. Orotidine-5'-phosphate decarboxylase, EC 4.1.1.23
   H+ + Orotidine 5'-phosphate -> CO2 + UMP C9H11N2O9P  (cytosol)
   Genes: ABAYE2058

7. Nucleoside-diphosphate kinase (ATP:UDP), EC 2.7.4.6
   ATP C10H12N5O13P3 + UDP C9H11N2O12P2 <-> ADP C10H12N5O10P2 + UTP C9H11N2O15P3  (cytosol)
   Genes: ABAYE3267

8. CTP synthase  NH3, EC 6.3.4.2
   ATP C10H12N5O13P3 + Ammonium + UTP C9H11N2O15P3 -> ADP C10H12N5O10P2 + CTP C9H12N3O14P3 + 2 H+ + Phosphate  (cytosol)
   Genes: pyrG

Genes: ABAYE2578, ABAYE1278, ABAYE0144, ABAYE2058, ABAYE3267, pyrG, ABAYE0128